Pathway: Integrated stress response (ISR) signaling pathway - Bacillus spizizenii TU-B-10
KEGG pathway bst04156
Organism: Bacillus spizizenii TU-B-10 (Prokaryotes > Bacteria > Bacilli > Bacillus)
Genes are placed on KEGG's reference pathway by orthology. The organism may not use every step.
Class: Cellular Processes > Cell growth and death

[Genes]
- GYO_4389: chaperone protein htpG [K04079]
- GYO_0075: tRNA-Met [K14230]
- GYO_0851: tRNA-Met [K14230]
- GYO_1149: tRNA-Met [K14230]
- GYO_3362: tRNA-Met [K14230]
- GYO_3364: tRNA-Met [K14230]
- GYO_3365: tRNA-Met [K14230]
- dnaK (GYO_2815): chaperone protein DnaK [K04043]
- groL (GYO_0867): chaperonin GroL [K04077; EC 5.6.1.7]
